A KEGG organism pathway
Organism: Polynucleobacter yangtzensis (Prokaryotes > Bacteria > Betaproteobacteria > Polynucleobacter)
The steps and any description are KEGG's general ones. This genome's genes are matched to them by orthology.

Reaction sequence 1:
Step 1: D-Fructose 6-phosphate => D-Glucosamine 6-phosphate. L-Glutamine + D-Fructose 6-phosphate <=> L-Glutamate + D-Glucosamine 6-phosphate (R00768, EC 2.6.1.16). Catalysed by glutamine---fructose-6-phosphate transaminase (isomerizing): glmS-2 (PKF023_18440).
Step 2: D-Glucosamine 6-phosphate => alpha-D-Glucosamine 1-phosphate. alpha-D-Glucosamine 1-phosphate <=> D-Glucosamine 6-phosphate (R02060, EC 5.4.2.10). Catalysed by phosphoglucosamine mutase: glmM (PKF023_10130).
Step 3: alpha-D-Glucosamine 1-phosphate => N-Acetyl-alpha-D-glucosamine 1-phosphate. Acetyl-CoA + alpha-D-Glucosamine 1-phosphate <=> CoA + N-Acetyl-alpha-D-glucosamine 1-phosphate (R05332, EC 2.3.1.157). Catalysed by bifunctional UDP-N-acetylglucosamine pyrophosphorylase / glucosamine-1-phosphate N-acetyltransferase: glmU (PKF023_18450).
Step 4: N-Acetyl-alpha-D-glucosamine 1-phosphate => UDP-N-acetyl-alpha-D-glucosamine. UTP + N-Acetyl-alpha-D-glucosamine 1-phosphate <=> Diphosphate + UDP-N-acetyl-alpha-D-glucosamine (R00416, EC 2.7.7.23). Catalysed by bifunctional UDP-N-acetylglucosamine pyrophosphorylase / glucosamine-1-phosphate N-acetyltransferase: glmU.
Step 5: UDP-N-acetyl-alpha-D-glucosamine => UDP-N-acetyl-3-(1-carboxyvinyl)-D-glucosamine. Phosphoenolpyruvate + UDP-N-acetyl-alpha-D-glucosamine <=> UDP-N-acetyl-3-(1-carboxyvinyl)-D-glucosamine + Orthophosphate (R00660, EC 2.5.1.7). Catalysed by UDP-N-acetylglucosamine 1-carboxyvinyltransferase: murA (PKF023_01010).
Step 6: UDP-N-acetyl-3-(1-carboxyvinyl)-D-glucosamine => UDP-N-acetylmuramate. UDP-N-acetylmuramate + NAD+ <=> UDP-N-acetyl-3-(1-carboxyvinyl)-D-glucosamine + NADH + H+ (R03191, EC 1.3.1.98). Catalysed by UDP-N-acetylmuramate dehydrogenase: murB (PKF023_03030). Alternatively: UDP-N-acetylmuramate + NADP+ <=> UDP-N-acetyl-3-(1-carboxyvinyl)-D-glucosamine + NADPH + H+ (R03192, EC 1.3.1.98). Catalysed by UDP-N-acetylmuramate dehydrogenase: murB.

Reaction sequence 2:
Step 1: Sedoheptulose 7-phosphate <=> D-glycero-beta-D-manno-Heptose 7-phosphate (R05645, EC 5.3.1.28). Catalysed by D-sedoheptulose 7-phosphate isomerase: gmhA_1 (PKF023_00320), gmhA_2 (PKF023_03500).
Step 2: D-glycero-beta-D-manno-Heptose 7-phosphate => D-glycero-beta-D-manno-Heptose 1,7-bisphosphate. ATP + D-glycero-beta-D-manno-Heptose 7-phosphate <=> ADP + D-glycero-beta-D-manno-Heptose 1,7-bisphosphate (R05646, EC 2.7.1.167). Catalysed by D-glycero-beta-D-manno-heptose-7-phosphate kinase: waaE (PKF023_14320).
Step 3: D-glycero-beta-D-manno-Heptose 1,7-bisphosphate => D-glycero-beta-D-manno-Heptose 1-phosphate. D-glycero-beta-D-manno-Heptose 1,7-bisphosphate + H2O <=> D-glycero-beta-D-manno-Heptose 1-phosphate + Orthophosphate (R05647, EC 3.1.3.82). Catalysed by D-glycero-D-manno-heptose 1,7-bisphosphate phosphatase: PKF023_17190.
Step 4: D-glycero-beta-D-manno-Heptose 1-phosphate => ADP-D-glycero-beta-D-manno-heptose. ATP + D-glycero-beta-D-manno-Heptose 1-phosphate <=> Diphosphate + ADP-D-glycero-beta-D-manno-heptose (R05644, EC 2.7.7.70). Catalysed by D-glycero-beta-D-manno-heptose 1-phosphate adenylyltransferase: PKF023_18230.
Step 5: ADP-D-glycero-beta-D-manno-heptose <=> ADP-L-glycero-beta-D-manno-heptose (R05176, EC 5.1.3.20). Catalysed by ADP-L-glycero-D-manno-heptose 6-epimerase: hldD (PKF023_14310).

Reaction sequence 3:
Step 1: D-Ribulose 5-phosphate => D-Arabinose 5-phosphate. D-Arabinose 5-phosphate <=> D-Ribulose 5-phosphate (R01530, EC 5.3.1.13). Catalysed by arabinose-5-phosphate isomerase: PKF023_17610.
Step 2: D-Arabinose 5-phosphate => 3-Deoxy-D-manno-octulosonate 8-phosphate. 3-Deoxy-D-manno-octulosonate 8-phosphate + Orthophosphate <=> Phosphoenolpyruvate + D-Arabinose 5-phosphate + H2O (R03254, EC 2.5.1.55). Catalysed by 2-dehydro-3-deoxyphosphooctonate aldolase (KDO 8-P synthase): kdsA (PKF023_09770).
Step 3: 3-Deoxy-D-manno-octulosonate 8-phosphate => 3-Deoxy-D-manno-octulosonate. 3-Deoxy-D-manno-octulosonate 8-phosphate + H2O <=> 3-Deoxy-D-manno-octulosonate + Orthophosphate (R03350, EC 3.1.3.45). Catalysed by 3-deoxy-D-manno-octulosonate 8-phosphate phosphatase (KDO 8-P phosphatase): PKF023_17620.
Step 4: 3-Deoxy-D-manno-octulosonate => CMP-3-deoxy-D-manno-octulosonate. CTP + 3-Deoxy-D-manno-octulosonate <=> Diphosphate + CMP-3-deoxy-D-manno-octulosonate (R03351, EC 2.7.7.38). Catalysed by 3-deoxy-manno-octulosonate cytidylyltransferase (CMP-KDO synthetase): kdsB (PKF023_02960).

Reaction sequence 4:
Step 1: D-Glucose 1-phosphate => dTDP-glucose. dTTP + D-Glucose 1-phosphate <=> Diphosphate + dTDP-glucose (R02328, EC 2.7.7.24). Catalysed by glucose-1-phosphate thymidylyltransferase: rmlA (PKF023_02650).
Step 2: dTDP-glucose => dTDP-4-oxo-6-deoxy-D-glucose. dTDP-glucose <=> dTDP-4-oxo-6-deoxy-D-glucose + H2O (R06513, EC 4.2.1.46). Catalysed by dTDP-glucose 4,6-dehydratase: rmlB (PKF023_02630).
Step 3: dTDP-4-oxo-6-deoxy-D-glucose <=> dTDP-4-dehydro-beta-L-rhamnose (R06514, EC 5.1.3.13). Catalysed by dTDP-4-dehydrorhamnose 3,5-epimerase: rfbC-2 (PKF023_02660).
Step 4: dTDP-4-dehydro-beta-L-rhamnose => dTDP-L-rhamnose. dTDP-L-rhamnose + NADP+ <=> dTDP-4-dehydro-beta-L-rhamnose + NADPH + H+ (R02777, EC 1.1.1.133). Catalysed by dTDP-4-dehydrorhamnose reductase: rfbD (PKF023_02640), PKF023_03290.

Reaction sequence 5:
Step 1: Sedoheptulose 7-phosphate <=> D-glycero-alpha-D-manno-Heptose 7-phosphate (R09769, EC 5.3.1.28). Catalysed by D-sedoheptulose 7-phosphate isomerase: gmhA_1, gmhA_2.
Step 2: D-glycero-alpha-D-manno-Heptose 7-phosphate => D-glycero-alpha-D-manno-Heptose 1,7-bisphosphate. D-glycero-alpha-D-manno-Heptose 7-phosphate + ATP <=> D-glycero-alpha-D-manno-Heptose 1,7-bisphosphate + ADP (R09770, EC 2.7.1.168). Catalysed by D-glycero-alpha-D-manno-heptose-7-phosphate kinase: PKF023_03470.
Step 3: D-glycero-alpha-D-manno-Heptose 1,7-bisphosphate => D-glycero-alpha-D-manno-Heptose 1-phosphate. D-glycero-alpha-D-manno-Heptose 1,7-bisphosphate + H2O <=> D-glycero-alpha-D-manno-Heptose 1-phosphate + Orthophosphate (R09771, EC 3.1.3.83). Catalysed by D-glycero-D-manno-heptose 1,7-bisphosphate phosphatase: PKF023_17190.
Step 4: D-glycero-alpha-D-manno-Heptose 1-phosphate => GDP-D-glycero-alpha-D-manno-heptose. D-glycero-alpha-D-manno-Heptose 1-phosphate + GTP <=> GDP-D-glycero-alpha-D-manno-heptose + Diphosphate (R09772, EC 2.7.7.71). Catalysed by D-glycero-alpha-D-manno-heptose 1-phosphate guanylyltransferase: hddC (PKF023_03460).

Reaction sequence 6:
Step 1: 1,6-Anhydro-N-acetyl-beta-muramate => N-Acetylmuramic acid 6-phosphate. ATP + 1,6-Anhydro-N-acetyl-beta-muramate + H2O <=> ADP + N-Acetylmuramic acid 6-phosphate (R12755, EC 2.7.1.170). Catalysed by anhydro-N-acetylmuramic acid kinase: anmK (PKF023_17360).
Step 2: N-Acetylmuramic acid 6-phosphate => N-Acetylmuramate. N-Acetylmuramic acid 6-phosphate + H2O <=> N-Acetylmuramate + Orthophosphate (R11785, EC 3.1.3.105). Catalysed by N-acetyl-D-muramate 6-phosphate phosphatase: gph-1 (PKF023_14460).
Step 3: N-Acetylmuramate => N-Acetylmuramic acid alpha-1-phosphate. N-Acetylmuramate + ATP <=> N-Acetylmuramic acid alpha-1-phosphate + ADP (R11024, EC 2.7.1.221). Catalysed by N-acetylmuramate 1-kinase: PKF023_17250.
Step 4: N-Acetylmuramic acid alpha-1-phosphate => UDP-N-acetylmuramate. N-Acetylmuramic acid alpha-1-phosphate + UTP <=> UDP-N-acetylmuramate + Diphosphate (R11025, EC 2.7.7.99). Catalysed by N-acetyl-alpha-D-muramate 1-phosphate uridylyltransferase: PKF023_17260.

Reaction sequence 7:
Step 1: D-Fructose 6-phosphate <=> D-Mannose 6-phosphate. D-Mannose 6-phosphate <=> D-Fructose 6-phosphate (R00772, EC 5.3.1.8). Catalysed by mannose-1-phosphate guanylyltransferase / mannose-6-phosphate isomerase: xanB (PKF023_03180).
Step 2: D-Mannose 6-phosphate <=> D-Mannose 1-phosphate (R01818, EC 5.4.2.8). Catalysed by phosphomannomutase / phosphoglucomutase: pgm (PKF023_10920).
Step 3: D-Mannose 1-phosphate => GDP-mannose. GTP + D-Mannose 1-phosphate <=> Diphosphate + GDP-mannose (R00885, EC 2.7.7.13). Catalysed by mannose-1-phosphate guanylyltransferase / mannose-6-phosphate isomerase: xanB.

Reaction sequence 8:
Step 1: GDP-mannose => GDP-4-dehydro-6-deoxy-D-mannose. GDP-mannose <=> GDP-4-dehydro-6-deoxy-D-mannose + H2O (R00888, EC 4.2.1.47). Catalysed by GDPmannose 4,6-dehydratase: gmd (PKF023_03190).
Step 2: GDP-4-dehydro-6-deoxy-D-mannose => GDP-L-fucose. GDP-L-fucose + NADP+ <=> GDP-4-dehydro-6-deoxy-D-mannose + NADPH + H+ (R05692, EC 1.1.1.271). Catalysed by GDP-L-fucose synthase: wbcJ (PKF023_03200).

Reaction sequence 9 (genes listed for only part of it):
Step 1: alpha-D-Glucose => alpha-D-Glucose 6-phosphate. Reaction R01786 or R02189. No gene is listed for this step.
Step 2: alpha-D-Glucose 6-phosphate => D-Glucose 1-phosphate. D-Glucose 1-phosphate <=> alpha-D-Glucose 6-phosphate (R00959, EC 5.4.2.2). Catalysed by phosphomannomutase / phosphoglucomutase: pgm.
Step 3: D-Glucose 1-phosphate => UDP-glucose. UTP + D-Glucose 1-phosphate <=> Diphosphate + UDP-glucose (R00289, EC 2.7.7.9). Catalysed by UTP--glucose-1-phosphate uridylyltransferase: galU-1 (PKF023_15670).

Reaction sequence 10 (genes listed for only part of it):
Step 1: UDP-N-acetyl-alpha-D-glucosamine => UDP-2-acetamido-2,6-dideoxy-beta-L-arabino-hexos-4-ulose. UDP-N-acetyl-alpha-D-glucosamine <=> UDP-2-acetamido-2,6-dideoxy-beta-L-arabino-hexos-4-ulose + H2O (R09697, EC 4.2.1.115). Catalysed by UDP-N-acetylglucosamine 4,6-dehydratase: wbjB (PKF023_03280).
Step 2: UDP-2-acetamido-2,6-dideoxy-beta-L-arabino-hexos-4-ulose => UDP-2-acetamido-2,6-dideoxy-beta-L-lyxo-4-hexulose. Reaction R12553. No gene is listed for this step.
Step 3: UDP-2-acetamido-2,6-dideoxy-beta-L-lyxo-4-hexulose => UDP-2-acetamido-2,6-dideoxy-beta-L-talose. Reaction R12552. No gene is listed for this step.
Step 4: UDP-2-acetamido-2,6-dideoxy-beta-L-talose <=> UDP-N-acetyl-beta-L-fucosamine (R10676, EC 5.1.3.28). Catalysed by UDP-N-acetyl-L-fucosamine synthase: rffE (PKF023_03270).

Reaction sequence 11 (genes listed for only part of it):
Step 1: UDP-glucose => UDP-glucuronate. UDP-glucose + H2O + 2 NAD+ <=> UDP-glucuronate + 2 NADH + 2 H+ (R00286, EC 1.1.1.22). Catalysed by UDPglucose 6-dehydrogenase: udg2 (PKF023_14330).
Step 2: UDP-glucuronate => UDP-D-xylose. UDP-glucuronate <=> UDP-D-xylose + CO2 (R01384, EC 4.1.1.35). Catalysed by UDP-glucuronate decarboxylase: PKF023_02710.
Step 3: UDP-D-xylose <=> UDP-L-arabinose. Reaction R01473. No gene is listed for this step.

Further reactions:
UDP-N-acetyl-alpha-D-glucosamine => UDP-2-acetamido-4-dehydro-2,6-dideoxyglucose. UDP-N-acetyl-alpha-D-glucosamine <=> UDP-2-acetamido-4-dehydro-2,6-dideoxyglucose + H2O (R10266, EC 4.2.1.135). Catalysed by UDP-N-acetylglucosamine 4,6-dehydratase: wbpM (PKF023_03640).
CDP-4-dehydro-6-deoxy-D-glucose => CDP-4-dehydro-3,6-dideoxy-D-glucose. CDP-4-dehydro-3,6-dideoxy-D-glucose + NAD+ + H2O <=> CDP-4-dehydro-6-deoxy-D-glucose + NADH + H+ (R03391, EC 1.17.1.1). Catalysed by CDP-4-dehydro-6-deoxyglucose reductase, E3: PKF023_15740.
CDP-4-dehydro-6-deoxy-D-glucose => CDP-4-dehydro-3,6-dideoxy-D-glucose. CDP-4-dehydro-3,6-dideoxy-D-glucose + NADP+ + H2O <=> CDP-4-dehydro-6-deoxy-D-glucose + NADPH + H+ (R03392, EC 1.17.1.1). Catalysed by CDP-4-dehydro-6-deoxyglucose reductase, E3: PKF023_15740.
UDP-glucose <=> UDP-alpha-D-galactose (R00291, EC 5.1.3.2). Catalysed by UDP-glucose 4-epimerase: galE_1 (PKF023_03160), galE_2 (PKF023_03340).
alpha-D-Glucose 6-phosphate <=> D-Fructose 6-phosphate (R13199, EC 5.3.1.9). Catalysed by glucose-6-phosphate isomerase: pgi1 (PKF023_10910).
N-Acetyl-D-glucosamine => N-Acetyl-alpha-D-glucosamine 1-phosphate. N-Acetyl-D-glucosamine + ATP <=> N-Acetyl-alpha-D-glucosamine 1-phosphate + ADP (R08968, EC 2.7.1.162, 2.7.1.-). Catalysed by N-acetylmuramate 1-kinase: PKF023_17250.

The pathway described above: Biosynthesis of nucleotide sugars - Polynucleobacter yangtzensis
KEGG pathway pyt01250
Class: Pathway map

Modules complete in this genome:
CMP-KDO biosynthesis, ribulose-5P => CMP-KDO (M00063)
ADP-LDmanHep biosynthesis, sedoheptulose-7P => ADP-LDmanHep (M00064)
dTDP-L-Rha biosynthesis, Glc-1P => dTDP-L-Rha (M00793)
UDP-GlcNAc biosynthesis, prokaryotes, Fru-6P => UDP-GlcNAc (M00909)
UDP-MurNAc biosynthesis, Fru-6P => UDP-MurNAc (M00995)
GDP-L-Fuc biosynthesis, GDP-Man => GDP-L-Fuc (M01016)
GDP-DDmanHep biosynthesis, sedoheptulose-7P => GDP-DDmanHep (M01028)
UDP-MurNAc biosynthesis, anhMurNAc => UDP-MurNAc (M00996)
GDP-Man biosynthesis, Fru-6P => GDP-Man (M01000)
